allantoin degradation to ureidoglycolate I (urea producing) in an organism or community that the file does not name
Subsystem of GCA_030296915.1 (dienerlab/2026_strain_course), a genome-scale metabolic model of an organism or community that the file does not name. It holds 3 reactions and 1 gene.

1. Allantoin amidohydrolase (rxn01748_c0), EC 3.5.2.5
   H2O + Allantoin → Allantoate  (cytosol)
   Genes: AP028031_1_386

2. Allantoin amidohydrolase (rxn15333_c0), EC 3.5.2.5
   H2O + (R)-Allantoin → Allantoate  (cytosol)
   Genes: AP028031_1_386

3. (S)(+)-Allantoin amidohydrolase (rxn15334_c0), EC 3.5.2.5
   H2O + (S)-(+)-allantoin → Allantoate  (cytosol)
   Genes: AP028031_1_386